A KEGG organism pathway
Organism: Oceanimonas sp. AH20CE76 (Prokaryotes > Bacteria > other Gammaproteobacteria > Oceanimonas)
Genes are placed on KEGG's reference pathway by orthology. The organism may not use every step.
Only part of this genome's gene assignments is listed here.

## Interactions and regulation (reference wiring, genes placed by orthology)
* Key: -> activation, -| inhibition, => induced expression, =| repressed expression, --- binding, -+- dissociation, ..> indirect effect, -/- lost interaction, ... state change.
* N2M06_00150 [blaDHA] -| beta-Lactam antibiotics
* beta-Lactam antibiotics -| mrdA; the complex of N2M06_00810 [acrA] + tolC
* beta-Lactam antibiotics -> oppD/oppF (indirect effect)
* oppD/oppF -> nagZ (indirect effect)

## Genes
* nagZ (N2M06_09145): beta-N-acetylhexosaminidase [K01207; EC 3.2.1.52]
* N2M06_00810: efflux RND transporter periplasmic adaptor subunit [K03585]
* mrdA (N2M06_11680): penicillin-binding protein 2 [K05515; EC 3.4.16.4]
* oppF (N2M06_05980): oligopeptide transport system ATP-binding protein [K10823]
* tolC (N2M06_03005): outer membrane protein [K12340]
* oppD (N2M06_05975): oligopeptide transport system ATP-binding protein [K15583]
* N2M06_00150: beta-lactamase class C DHA [K19100; EC 3.5.2.6]

The pathway described above: beta-Lactam resistance - Oceanimonas sp. AH20CE76
KEGG pathway ocj01501
Class: Human Diseases > Drug resistance: antimicrobial

The beta-lactam antibiotics are the most widely used group of antibiotics, which exert their effect by interfering with the structural crosslinking of peptidoglycans in bacterial cell walls. Over the past decades, a rapid increase in the number of beta-lactam-resistant clinical isolates is observed. Bacterial resistance to beta-lactam antibiotics can be achieved by any of the following strategies: producing inactivating enzymes called beta-lactamases, altering the beta-lactam targets of penicillin-binding proteins (PBPs), reducing transport of beta-lactams into the periplasmic space via changes in porins, and using the mechanisms for exclusion of beta-lactams by way of efflux pumps. Resistance may result from intrinsic properties of organisms, through gene mutations, and through plasmid- and transposon-specified genes.
